modelSCE_SOD (edkerk/pcSecYeastSpecies): Reactions with no subsystem (part 50 of 128)
Organism: Saccharomyces cerevisiae S288C
21258 reactions and 874 genes.

- 379 H2O + 379 ATP + YNL202W_subunit -> 379 H+ + 379 phosphate + 14 L-glutamate + 4 L-methionine + 36 L-alanine + 7 L-glutamine + 379 ADP + 14 L-aspartate + 29 L-glycine + 9 L-arginine + 12 L-asparagine + 15 L-serine + 5 L-cysteine + 4 L-histidine + 16 L-isoleucine + 8 L-proline + 17 L-threonine + 2 L-tryptophan + 7 L-tyrosine + 27 L-leucine + 27 L-lysine + 15 L-phenylalanine + 25 L-valine in the cytoplasm. r_YNL202W_subunit_degradation, no gene assigned.
- 27 H2O + 27 ATP + YNL219C_sp -> 27 H+ + 27 phosphate + L-methionine + L-alanine + 27 ADP + L-arginine + L-asparagine + L-serine + L-cysteine + 2 L-isoleucine + 2 L-threonine + L-tyrosine + 6 L-leucine + L-lysine + L-phenylalanine + 2 L-valine in the cytoplasm. r_YNL219C_SP_degradation, no gene assigned.
- 1071 H2O + 1071 ATP + YNL256W_subunit -> 1071 H+ + 1071 phosphate + 55 L-glutamate + 20 L-methionine + 39 L-alanine + 31 L-glutamine + 1071 ADP + 52 L-aspartate + 38 L-glycine + 35 L-arginine + 44 L-asparagine + 67 L-serine + 12 L-cysteine + 21 L-histidine + 71 L-isoleucine + 38 L-proline + 41 L-threonine + 7 L-tryptophan + 20 L-tyrosine + 76 L-leucine + 60 L-lysine + 36 L-phenylalanine + 62 L-valine in the cytoplasm. r_YNL256W_subunit_degradation, no gene assigned.
- 1385 H2O + 1385 ATP + YNL267W_subunit -> 1385 H+ + 1385 phosphate + 74 L-glutamate + 28 L-methionine + 71 L-alanine + 47 L-glutamine + 1385 ADP + 69 L-aspartate + 48 L-glycine + 53 L-arginine + 75 L-asparagine + 107 L-serine + 8 L-cysteine + 22 L-histidine + 60 L-isoleucine + 32 L-proline + 60 L-threonine + 5 L-tryptophan + 27 L-tyrosine + 109 L-leucine + 78 L-lysine + 44 L-phenylalanine + 50 L-valine in the cytoplasm. r_YNL267W_subunit_degradation, no gene assigned.
- 523 H2O + 523 ATP + YNL292W_subunit -> 523 H+ + 523 phosphate + 41 L-glutamate + 8 L-methionine + 25 L-alanine + 20 L-glutamine + 523 ADP + 22 L-aspartate + 23 L-glycine + 15 L-arginine + 14 L-asparagine + 31 L-serine + 2 L-cysteine + 8 L-histidine + 19 L-isoleucine + 15 L-proline + 24 L-threonine + 2 L-tryptophan + 12 L-tyrosine + 36 L-leucine + 44 L-lysine + 12 L-phenylalanine + 31 L-valine in the cytoplasm. r_YNL292W_subunit_degradation, no gene assigned.
- 413 H2O + 413 ATP + YNL315C_subunit -> 413 H+ + 413 phosphate + 24 L-glutamate + 12 L-methionine + 15 L-alanine + 23 L-glutamine + 413 ADP + 14 L-aspartate + 11 L-glycine + 15 L-arginine + 18 L-asparagine + 22 L-serine + 2 L-cysteine + 9 L-histidine + 13 L-isoleucine + 18 L-proline + 16 L-threonine + 4 L-tryptophan + 7 L-tyrosine + 31 L-leucine + 29 L-lysine + 16 L-phenylalanine + 20 L-valine in the cytoplasm. r_YNL315C_subunit_degradation, no gene assigned.
- 622 H2O + 622 ATP + YNR001C_subunit -> 622 H+ + 622 phosphate + 39 L-glutamate + 6 L-methionine + 41 L-alanine + 15 L-glutamine + 622 ADP + 19 L-aspartate + 35 L-glycine + 21 L-arginine + 13 L-asparagine + 36 L-serine + L-cysteine + 13 L-histidine + 25 L-isoleucine + 23 L-proline + 26 L-threonine + 6 L-tryptophan + 20 L-tyrosine + 57 L-leucine + 39 L-lysine + 18 L-phenylalanine + 27 L-valine in the cytoplasm. r_YNR001C_subunit_degradation, no gene assigned.
- 27 H2O + 27 ATP + YNR030W_sp -> 27 H+ + 27 phosphate + L-methionine + L-alanine + L-glutamine + 27 ADP + L-aspartate + L-arginine + 2 L-serine + L-histidine + 2 L-isoleucine + 2 L-threonine + L-tryptophan + 4 L-leucine + L-phenylalanine + 3 L-valine in the cytoplasm. r_YNR030W_SP_degradation, no gene assigned.
- 483 H2O + 483 ATP + YNR041C_subunit -> 483 H+ + 483 phosphate + 7 L-glutamate + 16 L-methionine + 33 L-alanine + 8 L-glutamine + 483 ADP + 10 L-aspartate + 35 L-glycine + 21 L-arginine + 8 L-asparagine + 36 L-serine + 6 L-cysteine + L-histidine + 22 L-isoleucine + 19 L-proline + 17 L-threonine + 12 L-tryptophan + 15 L-tyrosine + 48 L-leucine + 20 L-lysine + 19 L-phenylalanine + 20 L-valine in the cytoplasm. r_YNR041C_subunit_degradation, no gene assigned.
- 23 H2O + 23 ATP + YNR060W_sp -> 23 H+ + 23 phosphate + L-methionine + 2 L-alanine + L-glutamine + 23 ADP + 2 L-serine + L-histidine + 2 L-isoleucine + 5 L-leucine + 3 L-phenylalanine + L-valine in the cytoplasm. r_YNR060W_SP_degradation, no gene assigned.
- 20 H2O + 20 ATP + YNR067C_sp -> 20 H+ + 20 phosphate + L-glutamate + L-methionine + L-glutamine + 20 ADP + L-serine + L-cysteine + L-threonine + L-tyrosine + 6 L-leucine + 2 L-phenylalanine + L-valine in the cytoplasm. r_YNR067C_SP_degradation, no gene assigned.
- 33 H2O + 33 ATP + YOL011W_sp -> 33 H+ + 33 phosphate + L-methionine + 4 L-alanine + L-glutamine + 33 ADP + L-arginine + L-asparagine + 3 L-serine + L-cysteine + 6 L-isoleucine + L-proline + L-tyrosine + 3 L-leucine + L-lysine + 2 L-phenylalanine in the cytoplasm. r_YOL011W_SP_degradation, no gene assigned.
- 696 H2O + 696 ATP + YOL033W_subunit -> 696 H+ + 696 phosphate + 35 L-glutamate + 13 L-methionine + 27 L-alanine + 15 L-glutamine + 696 ADP + 28 L-aspartate + 28 L-glycine + 29 L-arginine + 26 L-asparagine + 39 L-serine + 11 L-cysteine + 16 L-histidine + 35 L-isoleucine + 26 L-proline + 24 L-threonine + 5 L-tryptophan + 20 L-tyrosine + 65 L-leucine + 51 L-lysine + 26 L-phenylalanine + 18 L-valine in the cytoplasm. r_YOL033W_subunit_degradation, no gene assigned.
- 514 H2O + 514 ATP + YOL052C_subunit -> 514 H+ + 514 phosphate + 30 L-glutamate + 10 L-methionine + 15 L-alanine + 14 L-glutamine + 514 ADP + 28 L-aspartate + 14 L-glycine + 9 L-arginine + 20 L-asparagine + 28 L-serine + 8 L-cysteine + 12 L-histidine + 19 L-isoleucine + 13 L-proline + 31 L-threonine + 6 L-tryptophan + 19 L-tyrosine + 40 L-leucine + 35 L-lysine + 28 L-phenylalanine + 18 L-valine in the cytoplasm. r_YOL052C_subunit_degradation, no gene assigned.
- 653 H2O + 653 ATP + YOL068C_subunit -> 653 H+ + 653 phosphate + 25 L-glutamate + 15 L-methionine + 21 L-alanine + 18 L-glutamine + 653 ADP + 33 L-aspartate + 20 L-glycine + 18 L-arginine + 31 L-asparagine + 30 L-serine + 11 L-cysteine + 14 L-histidine + 38 L-isoleucine + 25 L-proline + 27 L-threonine + 3 L-tryptophan + 16 L-tyrosine + 56 L-leucine + 48 L-lysine + 27 L-phenylalanine + 28 L-valine in the cytoplasm. r_YOL068C_subunit_degradation, no gene assigned.
- 88 H2O + 88 ATP + YOL077W_A_subunit -> 88 H+ + 88 phosphate + 4 L-glutamate + 3 L-methionine + 6 L-alanine + 2 L-glutamine + 88 ADP + 4 L-aspartate + 5 L-glycine + 3 L-asparagine + 2 L-serine + 3 L-histidine + 4 L-isoleucine + 5 L-proline + 3 L-threonine + 2 L-tyrosine + 7 L-leucine + 10 L-lysine + 3 L-phenylalanine + 3 L-valine in the cytoplasm. r_YOL077W_A_subunit_degradation, no gene assigned.
- 405 H2O + 405 ATP + YOL096C_subunit -> 405 H+ + 405 phosphate + 22 L-glutamate + 12 L-methionine + 10 L-alanine + 15 L-glutamine + 405 ADP + 19 L-aspartate + 16 L-glycine + 18 L-arginine + 16 L-asparagine + 18 L-serine + 9 L-cysteine + 9 L-histidine + 22 L-isoleucine + 10 L-proline + 16 L-threonine + 7 L-tryptophan + 8 L-tyrosine + 31 L-leucine + 21 L-lysine + 14 L-phenylalanine + 20 L-valine in the cytoplasm. r_YOL096C_subunit_degradation, no gene assigned.
- 549 H2O + 549 ATP + YOL140W_subunit -> 549 H+ + 549 phosphate + 33 L-glutamate + 7 L-methionine + 36 L-alanine + 13 L-glutamine + 549 ADP + 19 L-aspartate + 32 L-glycine + 15 L-arginine + 20 L-asparagine + 25 L-serine + 6 L-cysteine + 12 L-histidine + 30 L-isoleucine + 15 L-proline + 26 L-threonine + 2 L-tryptophan + 12 L-tyrosine + 37 L-leucine + 37 L-lysine + 19 L-phenylalanine + 28 L-valine in the cytoplasm. r_YOL140W_subunit_degradation, no gene assigned.
- 219 H2O + 219 ATP + YOL143C_subunit -> 219 H+ + 219 phosphate + 12 L-glutamate + 9 L-methionine + 16 L-alanine + 4 L-glutamine + 219 ADP + 9 L-aspartate + 16 L-glycine + 7 L-arginine + 6 L-asparagine + 7 L-serine + L-cysteine + 6 L-histidine + 15 L-isoleucine + 6 L-proline + 7 L-threonine + 3 L-tryptophan + 3 L-tyrosine + 12 L-leucine + 11 L-lysine + 5 L-phenylalanine + 15 L-valine in the cytoplasm. r_YOL143C_subunit_degradation, no gene assigned.
- 370 H2O + 370 ATP + YOR040W_subunit -> 370 H+ + 370 phosphate + 17 L-glutamate + 10 L-methionine + 13 L-alanine + 10 L-glutamine + 370 ADP + 17 L-aspartate + 23 L-glycine + 16 L-arginine + 16 L-asparagine + 17 L-serine + 8 L-cysteine + 10 L-histidine + 19 L-isoleucine + 10 L-proline + 18 L-threonine + 3 L-tryptophan + 13 L-tyrosine + 25 L-leucine + 18 L-lysine + 9 L-phenylalanine + 14 L-valine in the cytoplasm. r_YOR040W_subunit_degradation, no gene assigned.
- 401 H2O + 401 ATP + YOR065W_subunit -> 401 H+ + 401 phosphate + 18 L-glutamate + 7 L-methionine + 36 L-alanine + 7 L-glutamine + 401 ADP + 15 L-aspartate + 22 L-glycine + 16 L-arginine + 11 L-asparagine + 22 L-serine + 4 L-cysteine + 8 L-histidine + 10 L-isoleucine + 22 L-proline + 20 L-threonine + 6 L-tryptophan + 14 L-tyrosine + 25 L-leucine + 19 L-lysine + 12 L-phenylalanine + 16 L-valine in the cytoplasm. r_YOR065W_subunit_degradation, no gene assigned.
- 395 H2O + 395 ATP + YOR074C_subunit -> 395 H+ + 395 phosphate + 15 L-glutamate + 11 L-methionine + 12 L-alanine + 11 L-glutamine + 395 ADP + 30 L-aspartate + 23 L-glycine + 18 L-arginine + 8 L-asparagine + 12 L-serine + 5 L-cysteine + 7 L-histidine + 19 L-isoleucine + 18 L-proline + 16 L-threonine + 4 L-tryptophan + 11 L-tyrosine + 29 L-leucine + 26 L-lysine + 18 L-phenylalanine + 12 L-valine in the cytoplasm. r_YOR074C_subunit_degradation, no gene assigned.
- 335 H2O + 335 ATP + YOR095C_subunit -> 335 H+ + 335 phosphate + 17 L-glutamate + 2 L-methionine + 21 L-alanine + 9 L-glutamine + 335 ADP + 20 L-aspartate + 22 L-glycine + 11 L-arginine + 12 L-asparagine + 17 L-serine + 2 L-cysteine + 5 L-histidine + 21 L-isoleucine + 10 L-proline + 7 L-threonine + L-tryptophan + 7 L-tyrosine + 21 L-leucine + 21 L-lysine + 11 L-phenylalanine + 22 L-valine in the cytoplasm. r_YOR095C_subunit_degradation, no gene assigned.
- 27 H2O + 27 ATP + YOR099W_sp -> 27 H+ + 27 phosphate + 2 L-methionine + 2 L-alanine + L-glutamine + 27 ADP + L-glycine + L-serine + 2 L-isoleucine + 2 L-proline + L-tyrosine + 4 L-leucine + 4 L-lysine + L-valine in the cytoplasm. r_YOR099W_SP_degradation, no gene assigned.
- 425 H2O + 425 ATP + YOR100C_subunit -> 425 H+ + 425 phosphate + 12 L-glutamate + 8 L-methionine + 28 L-alanine + 12 L-glutamine + 425 ADP + 7 L-aspartate + 34 L-glycine + 10 L-arginine + 15 L-asparagine + 31 L-serine + 3 L-cysteine + 3 L-histidine + 21 L-isoleucine + 16 L-proline + 24 L-threonine + 2 L-tryptophan + 7 L-tyrosine + 28 L-leucine + 26 L-lysine + 18 L-phenylalanine + 23 L-valine in the cytoplasm. r_YOR100C_subunit_degradation, no gene assigned.
- 785 H2O + 785 ATP + YOR108W_subunit -> 785 H+ + 785 phosphate + 42 L-glutamate + 13 L-methionine + 49 L-alanine + 20 L-glutamine + 785 ADP + 32 L-aspartate + 35 L-glycine + 30 L-arginine + 36 L-asparagine + 47 L-serine + 8 L-cysteine + 14 L-histidine + 39 L-isoleucine + 30 L-proline + 33 L-threonine + 7 L-tryptophan + 19 L-tyrosine + 43 L-leucine + 39 L-lysine + 22 L-phenylalanine + 47 L-valine in the cytoplasm. r_YOR108W_subunit_degradation, no gene assigned.
- 302 H2O + 302 ATP + YOR125C_subunit -> 302 H+ + 302 phosphate + 15 L-glutamate + 5 L-methionine + 24 L-alanine + 10 L-glutamine + 302 ADP + 10 L-aspartate + 13 L-glycine + 13 L-arginine + 8 L-asparagine + 15 L-serine + 3 L-cysteine + 12 L-histidine + 15 L-isoleucine + 10 L-proline + 16 L-threonine + 3 L-tryptophan + 7 L-tyrosine + 21 L-leucine + 13 L-lysine + 8 L-phenylalanine + 13 L-valine in the cytoplasm. r_YOR125C_subunit_degradation, no gene assigned.
- 379 H2O + 379 ATP + YOR130C_subunit -> 379 H+ + 379 phosphate + 14 L-glutamate + 3 L-methionine + 27 L-alanine + 11 L-glutamine + 379 ADP + 8 L-aspartate + 27 L-glycine + 8 L-arginine + 10 L-asparagine + 23 L-serine + 6 L-cysteine + 4 L-histidine + 23 L-isoleucine + 9 L-proline + 19 L-threonine + 4 L-tryptophan + 5 L-tyrosine + 28 L-leucine + 24 L-lysine + 19 L-phenylalanine + 21 L-valine in the cytoplasm. r_YOR130C_subunit_degradation, no gene assigned.
- 479 H2O + 479 ATP + YOR136W_subunit -> 479 H+ + 479 phosphate + 19 L-glutamate + 5 L-methionine + 29 L-alanine + 7 L-glutamine + 479 ADP + 15 L-aspartate + 28 L-glycine + 18 L-arginine + 21 L-asparagine + 33 L-serine + 3 L-cysteine + 7 L-histidine + 29 L-isoleucine + 20 L-proline + 30 L-threonine + L-tryptophan + 9 L-tyrosine + 34 L-leucine + 20 L-lysine + 13 L-phenylalanine + 29 L-valine in the cytoplasm. r_YOR136W_subunit_degradation, no gene assigned.
- 427 H2O + 427 ATP + YOR142W_subunit -> 427 H+ + 427 phosphate + 19 L-glutamate + 9 L-methionine + 32 L-alanine + 18 L-glutamine + 427 ADP + 13 L-aspartate + 35 L-glycine + 9 L-arginine + 6 L-asparagine + 19 L-serine + 3 L-cysteine + 6 L-histidine + 30 L-isoleucine + 18 L-proline + 24 L-threonine + 6 L-tyrosine + 22 L-leucine + 26 L-lysine + 15 L-phenylalanine + 20 L-valine in the cytoplasm. r_YOR142W_subunit_degradation, no gene assigned.
- 27 H2O + 27 ATP + YOR149C_sp -> 27 H+ + 27 phosphate + 3 L-methionine + L-alanine + L-glutamine + 27 ADP + 2 L-glycine + L-arginine + L-cysteine + L-isoleucine + 2 L-tryptophan + 3 L-tyrosine + 5 L-leucine + L-valine in the cytoplasm. r_YOR149C_SP_degradation, no gene assigned.
- 510 H2O + 510 ATP + YOR176W_subunit -> 510 H+ + 510 phosphate + 23 L-glutamate + 10 L-methionine + 25 L-alanine + 21 L-glutamine + 510 ADP + 18 L-aspartate + 21 L-glycine + 16 L-arginine + 16 L-asparagine + 32 L-serine + 3 L-cysteine + 7 L-histidine + 25 L-isoleucine + 22 L-proline + 25 L-threonine + 6 L-tryptophan + 16 L-tyrosine + 33 L-leucine + 33 L-lysine + 20 L-phenylalanine + 22 L-valine in the cytoplasm. r_YOR176W_subunit_degradation, no gene assigned.
- 27 H2O + 27 ATP + YOR190W_sp -> 27 H+ + 27 phosphate + L-methionine + 27 ADP + L-glycine + L-arginine + 2 L-asparagine + L-serine + L-cysteine + 4 L-threonine + 5 L-leucine + L-lysine + 2 L-phenylalanine + 2 L-valine in the cytoplasm. r_YOR190W_SP_degradation, no gene assigned.
- 538 H2O + 538 ATP + YOR196C_subunit -> 538 H+ + 538 phosphate + 26 L-glutamate + 12 L-methionine + 26 L-alanine + 9 L-glutamine + 538 ADP + 22 L-aspartate + 30 L-glycine + 33 L-arginine + 19 L-asparagine + 26 L-serine + 10 L-cysteine + 5 L-histidine + 16 L-isoleucine + 18 L-proline + 36 L-threonine + 5 L-tryptophan + 10 L-tyrosine + 35 L-leucine + 36 L-lysine + 10 L-phenylalanine + 31 L-valine in the cytoplasm. r_YOR196C_subunit_degradation, no gene assigned.
- 468 H2O + 468 ATP + YOR221C_subunit -> 468 H+ + 468 phosphate + 16 L-glutamate + 7 L-methionine + 15 L-alanine + 17 L-glutamine + 468 ADP + 20 L-aspartate + 12 L-glycine + 14 L-arginine + 32 L-asparagine + 35 L-serine + 8 L-cysteine + 8 L-histidine + 28 L-isoleucine + 19 L-proline + 23 L-threonine + 2 L-tryptophan + 14 L-tyrosine + 41 L-leucine + 20 L-lysine + 13 L-phenylalanine + 17 L-valine in the cytoplasm. r_YOR221C_subunit_degradation, no gene assigned.
- 399 H2O + 399 ATP + YOR222W_subunit -> 399 H+ + 399 phosphate + 12 L-glutamate + 15 L-methionine + 23 L-alanine + 10 L-glutamine + 399 ADP + 10 L-aspartate + 26 L-glycine + 14 L-arginine + 14 L-asparagine + 20 L-serine + 5 L-cysteine + L-histidine + 20 L-isoleucine + 13 L-proline + 18 L-threonine + 3 L-tryptophan + 13 L-tyrosine + 23 L-leucine + 27 L-lysine + 15 L-phenylalanine + 26 L-valine in the cytoplasm. r_YOR222W_subunit_degradation, no gene assigned.
- 202 H2O + 202 ATP + YOR226C_subunit -> 202 H+ + 202 phosphate + 6 L-glutamate + 6 L-methionine + 16 L-alanine + 2 L-glutamine + 202 ADP + 7 L-aspartate + 10 L-glycine + 6 L-arginine + 8 L-asparagine + 12 L-serine + 3 L-cysteine + 6 L-histidine + 12 L-isoleucine + 8 L-proline + 8 L-threonine + 4 L-tyrosine + 12 L-leucine + 16 L-lysine + 4 L-phenylalanine + 11 L-valine in the cytoplasm. r_YOR226C_subunit_degradation, no gene assigned.
- 712 H2O + 712 ATP + YOR241W_subunit -> 712 H+ + 712 phosphate + 37 L-glutamate + 14 L-methionine + 28 L-alanine + 15 L-glutamine + 712 ADP + 26 L-aspartate + 32 L-glycine + 24 L-arginine + 31 L-asparagine + 43 L-serine + 5 L-cysteine + 13 L-histidine + 42 L-isoleucine + 18 L-proline + 39 L-threonine + 9 L-tryptophan + 14 L-tyrosine + 51 L-leucine + 47 L-lysine + 28 L-phenylalanine + 33 L-valine in the cytoplasm. r_YOR241W_subunit_degradation, no gene assigned.
- 180 H2O + 180 ATP + YOR285W_subunit -> 180 H+ + 180 phosphate + 8 L-glutamate + 5 L-methionine + 9 L-alanine + 4 L-glutamine + 180 ADP + 9 L-aspartate + 10 L-glycine + 4 L-arginine + 8 L-asparagine + 17 L-serine + L-cysteine + 5 L-histidine + 8 L-isoleucine + 9 L-proline + 2 L-threonine + 3 L-tryptophan + 6 L-tyrosine + 7 L-leucine + 10 L-lysine + 4 L-phenylalanine + 11 L-valine in the cytoplasm. r_YOR285W_subunit_degradation, no gene assigned.
- 193 H2O + 193 ATP + YOR286W_subunit -> 193 H+ + 193 phosphate + 10 L-glutamate + 3 L-methionine + 11 L-alanine + 2 L-glutamine + 193 ADP + 6 L-aspartate + 9 L-glycine + 7 L-arginine + 5 L-asparagine + 7 L-serine + L-cysteine + 4 L-histidine + 7 L-isoleucine + 12 L-proline + 12 L-threonine + L-tryptophan + 5 L-tyrosine + 12 L-leucine + 18 L-lysine + 7 L-phenylalanine + 11 L-valine in the cytoplasm. r_YOR286W_subunit_degradation, no gene assigned.
- 570 H2O + 570 ATP + YOR316C_subunit -> 570 H+ + 570 phosphate + 18 L-glutamate + 10 L-methionine + 30 L-alanine + 10 L-glutamine + 570 ADP + 26 L-aspartate + 30 L-glycine + 11 L-arginine + 22 L-asparagine + 41 L-serine + 5 L-cysteine + 25 L-histidine + 43 L-isoleucine + 17 L-proline + 32 L-threonine + 5 L-tryptophan + 11 L-tyrosine + 48 L-leucine + 17 L-lysine + 17 L-phenylalanine + 22 L-valine in the cytoplasm. r_YOR316C_subunit_degradation, no gene assigned.
- 592 H2O + 592 ATP + YOR323C_subunit -> 592 H+ + 592 phosphate + 29 L-glutamate + 7 L-methionine + 44 L-alanine + 15 L-glutamine + 592 ADP + 37 L-aspartate + 34 L-glycine + 15 L-arginine + 20 L-asparagine + 29 L-serine + 3 L-cysteine + 9 L-histidine + 33 L-isoleucine + 9 L-proline + 28 L-threonine + 3 L-tryptophan + 11 L-tyrosine + 44 L-leucine + 39 L-lysine + 15 L-phenylalanine + 33 L-valine in the cytoplasm. r_YOR323C_subunit_degradation, no gene assigned.
- 611 H2O + 611 ATP + YOR334W_subunit -> 611 H+ + 611 phosphate + 23 L-glutamate + 14 L-methionine + 20 L-alanine + 12 L-glutamine + 611 ADP + 24 L-aspartate + 8 L-glycine + 21 L-arginine + 39 L-asparagine + 50 L-serine + 6 L-cysteine + 5 L-histidine + 38 L-isoleucine + 14 L-proline + 30 L-threonine + 6 L-tryptophan + 16 L-tyrosine + 58 L-leucine + 44 L-lysine + 22 L-phenylalanine + 21 L-valine in the cytoplasm. r_YOR334W_subunit_degradation, no gene assigned.
- 674 H2O + 674 ATP + YOR374W_subunit -> 674 H+ + 674 phosphate + 33 L-glutamate + 9 L-methionine + 43 L-alanine + 16 L-glutamine + 674 ADP + 26 L-aspartate + 45 L-glycine + 18 L-arginine + 27 L-asparagine + 37 L-serine + 5 L-cysteine + 8 L-histidine + 43 L-isoleucine + 21 L-proline + 30 L-threonine + 5 L-tryptophan + 18 L-tyrosine + 36 L-leucine + 38 L-lysine + 23 L-phenylalanine + 39 L-valine in the cytoplasm. r_YOR374W_subunit_degradation, no gene assigned.
- 590 H2O + 590 ATP + YOR375C_subunit -> 590 H+ + 590 phosphate + 36 L-glutamate + 9 L-methionine + 35 L-alanine + 21 L-glutamine + 590 ADP + 17 L-aspartate + 48 L-glycine + 19 L-arginine + 20 L-asparagine + 38 L-serine + 6 L-cysteine + 4 L-histidine + 29 L-isoleucine + 15 L-proline + 22 L-threonine + 6 L-tryptophan + 19 L-tyrosine + 28 L-leucine + 28 L-lysine + 18 L-phenylalanine + 37 L-valine in the cytoplasm. r_YOR375C_subunit_degradation, no gene assigned.
- 26 H2O + 26 ATP + YOR381W_sp -> 26 H+ + 26 phosphate + L-methionine + 2 L-alanine + 26 ADP + 2 L-glycine + 3 L-serine + 3 L-cysteine + L-isoleucine + L-tryptophan + L-tyrosine + 5 L-leucine + L-valine in the cytoplasm. r_YOR381W_SP_degradation, no gene assigned.
- 24 H2O + 24 ATP + YOR384W_sp -> 24 H+ + 24 phosphate + L-methionine + 3 L-alanine + 24 ADP + L-glycine + L-arginine + L-serine + L-proline + L-tyrosine + 7 L-leucine + L-phenylalanine + 2 L-valine in the cytoplasm. r_YOR384W_SP_degradation, no gene assigned.
- 464 H2O + 464 ATP + YPL015C_subunit -> 464 H+ + 464 phosphate + 27 L-glutamate + 6 L-methionine + 22 L-alanine + 15 L-glutamine + 464 ADP + 26 L-aspartate + 21 L-glycine + 11 L-arginine + 12 L-asparagine + 29 L-serine + 7 L-cysteine + 12 L-histidine + 16 L-isoleucine + 20 L-proline + 14 L-threonine + 3 L-tryptophan + 9 L-tyrosine + 34 L-leucine + 30 L-lysine + 19 L-phenylalanine + 25 L-valine in the cytoplasm. r_YPL015C_subunit_degradation, no gene assigned.
- 1302 H2O + 1302 ATP + YPL040C_subunit -> 1302 H+ + 1302 phosphate + 67 L-glutamate + 16 L-methionine + 42 L-alanine + 49 L-glutamine + 1302 ADP + 52 L-aspartate + 47 L-glycine + 46 L-arginine + 51 L-asparagine + 79 L-serine + 14 L-cysteine + 34 L-histidine + 72 L-isoleucine + 41 L-proline + 52 L-threonine + 18 L-tryptophan + 42 L-tyrosine + 119 L-leucine + 79 L-lysine + 38 L-phenylalanine + 45 L-valine in the cytoplasm. r_YPL040C_subunit_degradation, no gene assigned.
- 27 H2O + 27 ATP + YPL053C_sp -> 27 H+ + 27 phosphate + L-methionine + L-alanine + 27 ADP + L-arginine + 2 L-serine + L-histidine + 2 L-isoleucine + 5 L-leucine + 2 L-lysine + 3 L-phenylalanine + 3 L-valine in the cytoplasm. r_YPL053C_SP_degradation, no gene assigned.
- 27 H2O + 27 ATP + YPL057C_sp -> 27 H+ + 27 phosphate + L-glutamate + L-methionine + 27 ADP + L-arginine + L-asparagine + L-serine + L-cysteine + 4 L-isoleucine + 2 L-tyrosine + 6 L-leucine + 2 L-lysine + L-phenylalanine in the cytoplasm. r_YPL057C_SP_degradation, no gene assigned.
- 195 H2O + 195 ATP + YPL059W_subunit -> 195 H+ + 195 phosphate + 18 L-glutamate + 5 L-methionine + 12 L-alanine + 4 L-glutamine + 195 ADP + 6 L-aspartate + 9 L-glycine + 9 L-arginine + 5 L-asparagine + 8 L-serine + 2 L-cysteine + 10 L-isoleucine + 11 L-proline + 7 L-threonine + L-tryptophan + 4 L-tyrosine + 15 L-leucine + 9 L-lysine + 9 L-phenylalanine + 7 L-valine in the cytoplasm. r_YPL059W_subunit_degradation, no gene assigned.
- 27 H2O + 27 ATP + YPL076W_sp -> 27 H+ + 27 phosphate + L-glutamate + L-methionine + L-glutamine + 27 ADP + L-aspartate + 2 L-arginine + L-asparagine + L-serine + 2 L-proline + 2 L-threonine + 2 L-tryptophan + 2 L-tyrosine + 3 L-leucine + 2 L-lysine in the cytoplasm. r_YPL076W_SP_degradation, no gene assigned.
- 317 H2O + 317 ATP + YPL078C_subunit -> 317 H+ + 317 phosphate + 18 L-glutamate + 7 L-methionine + 23 L-alanine + 13 L-glutamine + 317 ADP + 9 L-aspartate + 10 L-glycine + 11 L-arginine + 10 L-asparagine + 26 L-serine + L-cysteine + 2 L-histidine + 13 L-isoleucine + 6 L-proline + 11 L-threonine + L-tryptophan + 6 L-tyrosine + 27 L-leucine + 21 L-lysine + 7 L-phenylalanine + 23 L-valine in the cytoplasm. r_YPL078C_subunit_degradation, no gene assigned.
- 27 H2O + 27 ATP + YPL092W_sp -> 27 H+ + 27 phosphate + 4 L-methionine + 2 L-alanine + L-glutamine + 27 ADP + L-aspartate + L-arginine + L-asparagine + L-proline + L-threonine + L-tryptophan + 2 L-leucine + 3 L-phenylalanine + 3 L-valine in the cytoplasm. r_YPL092W_SP_degradation, no gene assigned.
- 27 H2O + 27 ATP + YPL096C_A_sp -> 27 H+ + 27 phosphate + L-methionine + L-glutamine + 27 ADP + L-aspartate + 2 L-glycine + 2 L-arginine + 2 L-serine + L-isoleucine + L-proline + L-threonine + L-tyrosine + 4 L-leucine + 2 L-phenylalanine + 2 L-valine in the cytoplasm. r_YPL096C_A_SP_degradation, no gene assigned.
- 639 H2O + 639 ATP + YPL097W_subunit -> 639 H+ + 639 phosphate + 20 L-glutamate + 8 L-methionine + 23 L-alanine + 22 L-glutamine + 639 ADP + 29 L-aspartate + 34 L-glycine + 28 L-arginine + 29 L-asparagine + 43 L-serine + 7 L-cysteine + 8 L-histidine + 35 L-isoleucine + 16 L-proline + 25 L-threonine + 3 L-tryptophan + 19 L-tyrosine + 55 L-leucine + 34 L-lysine + 22 L-phenylalanine + 33 L-valine in the cytoplasm. r_YPL097W_subunit_degradation, no gene assigned.
- 855 H2O + 855 ATP + YPL104W_subunit -> 855 H+ + 855 phosphate + 46 L-glutamate + 16 L-methionine + 35 L-alanine + 23 L-glutamine + 855 ADP + 39 L-aspartate + 32 L-glycine + 34 L-arginine + 37 L-asparagine + 45 L-serine + 8 L-cysteine + 12 L-histidine + 43 L-isoleucine + 34 L-proline + 30 L-threonine + 5 L-tryptophan + 22 L-tyrosine + 62 L-leucine + 61 L-lysine + 39 L-phenylalanine + 36 L-valine in the cytoplasm. r_YPL104W_subunit_degradation, no gene assigned.
- 432 H2O + 432 ATP + YPL111W_subunit -> 432 H+ + 432 phosphate + 20 L-glutamate + 11 L-methionine + 26 L-alanine + 4 L-glutamine + 432 ADP + 21 L-aspartate + 35 L-glycine + 8 L-arginine + 13 L-asparagine + 22 L-serine + 6 L-cysteine + 10 L-histidine + 21 L-isoleucine + 18 L-proline + 16 L-threonine + 3 L-tryptophan + 11 L-tyrosine + 35 L-leucine + 22 L-lysine + 6 L-phenylalanine + 26 L-valine in the cytoplasm. r_YPL111W_subunit_degradation, no gene assigned.
- 390 H2O + 390 ATP + YPL132W_subunit -> 390 H+ + 390 phosphate + 17 L-glutamate + 6 L-methionine + 32 L-alanine + 9 L-glutamine + 390 ADP + 20 L-aspartate + 11 L-glycine + 22 L-arginine + 10 L-asparagine + 20 L-serine + 5 L-cysteine + 4 L-histidine + 24 L-isoleucine + 16 L-proline + 14 L-threonine + 2 L-tryptophan + 11 L-tyrosine + 22 L-leucine + 20 L-lysine + 20 L-phenylalanine + 16 L-valine in the cytoplasm. r_YPL132W_subunit_degradation, no gene assigned.
- 403 H2O + 403 ATP + YPL134C_subunit -> 403 H+ + 403 phosphate + 12 L-glutamate + 9 L-methionine + 25 L-alanine + 10 L-glutamine + 403 ADP + 9 L-aspartate + 26 L-glycine + 13 L-arginine + 11 L-asparagine + 16 L-serine + 2 L-cysteine + 4 L-histidine + 19 L-isoleucine + 16 L-proline + 20 L-threonine + 3 L-tryptophan + 11 L-tyrosine + 28 L-leucine + 27 L-lysine + 19 L-phenylalanine + 31 L-valine in the cytoplasm. r_YPL134C_subunit_degradation, no gene assigned.
- 214 H2O + 214 ATP + YPL135W_subunit -> 214 H+ + 214 phosphate + 6 L-glutamate + 9 L-methionine + 16 L-alanine + 2 L-glutamine + 214 ADP + 8 L-aspartate + 10 L-glycine + 8 L-arginine + 6 L-asparagine + 12 L-serine + 3 L-cysteine + 4 L-histidine + 11 L-isoleucine + 10 L-proline + 11 L-threonine + 4 L-tyrosine + 15 L-leucine + 15 L-lysine + 3 L-phenylalanine + 13 L-valine in the cytoplasm. r_YPL135W_subunit_degradation, no gene assigned.
- 224 H2O + 224 ATP + YPL148C_subunit -> 224 H+ + 224 phosphate + 11 L-glutamate + 5 L-methionine + 9 L-alanine + 5 L-glutamine + 224 ADP + 8 L-aspartate + 8 L-glycine + 8 L-arginine + 6 L-asparagine + 12 L-serine + 6 L-cysteine + 7 L-histidine + 8 L-isoleucine + 8 L-proline + 8 L-threonine + L-tryptophan + 9 L-tyrosine + 20 L-leucine + 15 L-lysine + 10 L-phenylalanine + 10 L-valine in the cytoplasm. r_YPL148C_subunit_degradation, no gene assigned.
- 600 H2O + 600 ATP + YPL172C_subunit -> 600 H+ + 600 phosphate + 11 L-glutamate + 16 L-methionine + 38 L-alanine + 15 L-glutamine + 600 ADP + 12 L-aspartate + 29 L-glycine + 24 L-arginine + 29 L-asparagine + 32 L-serine + 7 L-cysteine + 12 L-histidine + 31 L-isoleucine + 24 L-proline + 32 L-threonine + 12 L-tryptophan + 21 L-tyrosine + 46 L-leucine + 27 L-lysine + 21 L-phenylalanine + 24 L-valine in the cytoplasm. r_YPL172C_subunit_degradation, no gene assigned.
- 538 H2O + 538 ATP + YPL188W_subunit -> 538 H+ + 538 phosphate + 17 L-glutamate + 6 L-methionine + 14 L-alanine + 14 L-glutamine + 538 ADP + 23 L-aspartate + 23 L-glycine + 19 L-arginine + 25 L-asparagine + 40 L-serine + 4 L-cysteine + 13 L-histidine + 29 L-isoleucine + 28 L-proline + 29 L-threonine + 4 L-tryptophan + 9 L-tyrosine + 40 L-leucine + 28 L-lysine + 19 L-phenylalanine + 31 L-valine in the cytoplasm. r_YPL188W_subunit_degradation, no gene assigned.
- 27 H2O + 27 ATP + YPL189W_sp -> 27 H+ + 27 phosphate + 2 L-methionine + L-alanine + L-glutamine + 27 ADP + L-aspartate + L-arginine + 4 L-serine + L-cysteine + L-histidine + 2 L-isoleucine + L-tryptophan + 2 L-leucine + 2 L-phenylalanine + 2 L-valine in the cytoplasm. r_YPL189W_SP_degradation, no gene assigned.
- 417 H2O + 417 ATP + YPL206C_subunit -> 417 H+ + 417 phosphate + 15 L-glutamate + 11 L-methionine + 19 L-alanine + 4 L-glutamine + 417 ADP + 20 L-aspartate + 15 L-glycine + 12 L-arginine + 9 L-asparagine + 16 L-serine + 6 L-cysteine + 10 L-histidine + 26 L-isoleucine + 9 L-proline + 19 L-threonine + 11 L-tryptophan + 9 L-tyrosine + 38 L-leucine + 29 L-lysine + 18 L-phenylalanine + 26 L-valine in the cytoplasm. r_YPL206C_subunit_degradation, no gene assigned.
- 707 H2O + 707 ATP + YPL212C_subunit -> 707 H+ + 707 phosphate + 51 L-glutamate + 13 L-methionine + 43 L-alanine + 20 L-glutamine + 707 ADP + 36 L-aspartate + 30 L-glycine + 27 L-arginine + 26 L-asparagine + 33 L-serine + 5 L-cysteine + 9 L-histidine + 36 L-isoleucine + 29 L-proline + 18 L-threonine + 4 L-tryptophan + 21 L-tyrosine + 32 L-leucine + 63 L-lysine + 26 L-phenylalanine + 23 L-valine in the cytoplasm. r_YPL212C_subunit_degradation, no gene assigned.
- 27 H2O + 27 ATP + YPL221W_sp -> 27 H+ + 27 phosphate + L-methionine + 2 L-alanine + L-glutamine + 27 ADP + 3 L-cysteine + L-isoleucine + L-proline + 2 L-threonine + L-tryptophan + 5 L-leucine + 4 L-valine in the cytoplasm. r_YPL221W_SP_degradation, no gene assigned.
- 27 H2O + 27 ATP + YPL227C_sp -> 27 H+ + 27 phosphate + L-glutamate + L-methionine + 2 L-alanine + 27 ADP + 3 L-arginine + 2 L-asparagine + L-isoleucine + 2 L-threonine + 4 L-leucine + 3 L-phenylalanine + 2 L-valine in the cytoplasm. r_YPL227C_SP_degradation, no gene assigned.
- 27 H2O + 27 ATP + YPL234C_sp -> 27 H+ + 27 phosphate + L-methionine + 4 L-alanine + L-glutamine + 27 ADP + L-glycine + L-asparagine + 2 L-serine + L-isoleucine + 2 L-proline + L-threonine + 2 L-tyrosine + 2 L-leucine + 3 L-phenylalanine in the cytoplasm. r_YPL234C_SP_degradation, no gene assigned.
- 27 H2O + 27 ATP + YPL244C_sp -> 27 H+ + 27 phosphate + L-methionine + 3 L-alanine + 27 ADP + 2 L-glycine + 3 L-serine + L-cysteine + 3 L-isoleucine + 3 L-threonine + L-tyrosine + 2 L-leucine + L-phenylalanine + L-valine in the cytoplasm. r_YPL244C_SP_degradation, no gene assigned.
- 223 H2O + 223 ATP + YPL252C_subunit -> 223 H+ + 223 phosphate + 10 L-glutamate + 6 L-methionine + 10 L-alanine + 4 L-glutamine + 223 ADP + 13 L-aspartate + 12 L-glycine + 8 L-arginine + 8 L-asparagine + 12 L-serine + 6 L-cysteine + 6 L-histidine + 11 L-isoleucine + 8 L-proline + 17 L-threonine + 4 L-tyrosine + 18 L-leucine + 9 L-lysine + 5 L-phenylalanine + 6 L-valine in the cytoplasm. r_YPL252C_subunit_degradation, no gene assigned.
- 1129 H2O + 1129 ATP + YPL268W_subunit -> 1129 H+ + 1129 phosphate + 53 L-glutamate + 20 L-methionine + 32 L-alanine + 39 L-glutamine + 1129 ADP + 45 L-aspartate + 34 L-glycine + 48 L-arginine + 48 L-asparagine + 77 L-serine + 13 L-cysteine + 25 L-histidine + 69 L-isoleucine + 33 L-proline + 50 L-threonine + 9 L-tryptophan + 28 L-tyrosine + 84 L-leucine + 73 L-lysine + 47 L-phenylalanine + 43 L-valine in the cytoplasm. r_YPL268W_subunit_degradation, no gene assigned.
- 80 H2O + 80 ATP + YPL271W_subunit -> 80 H+ + 80 phosphate + 2 L-glutamate + 2 L-methionine + 11 L-alanine + 4 L-glutamine + 80 ADP + L-aspartate + 2 L-glycine + 3 L-arginine + 3 L-asparagine + 7 L-serine + 3 L-isoleucine + 2 L-proline + 7 L-threonine + L-tryptophan + 4 L-tyrosine + 4 L-leucine + 4 L-lysine + L-phenylalanine + 2 L-valine in the cytoplasm. r_YPL271W_subunit_degradation, no gene assigned.
- 631 H2O + 631 ATP + YPR001W_subunit -> 631 H+ + 631 phosphate + 27 L-glutamate + 17 L-methionine + 28 L-alanine + 17 L-glutamine + 631 ADP + 16 L-aspartate + 40 L-glycine + 21 L-arginine + 29 L-asparagine + 41 L-serine + 7 L-cysteine + 13 L-histidine + 32 L-isoleucine + 24 L-proline + 26 L-threonine + 6 L-tryptophan + 12 L-tyrosine + 63 L-leucine + 28 L-lysine + 19 L-phenylalanine + 21 L-valine in the cytoplasm. r_YPR001W_subunit_degradation, no gene assigned.
- 747 H2O + 747 ATP + YPR006C_subunit -> 747 H+ + 747 phosphate + 41 L-glutamate + 18 L-methionine + 40 L-alanine + 19 L-glutamine + 747 ADP + 31 L-aspartate + 32 L-glycine + 26 L-arginine + 24 L-asparagine + 56 L-serine + 6 L-cysteine + 13 L-histidine + 28 L-isoleucine + 21 L-proline + 35 L-threonine + 12 L-tryptophan + 16 L-tyrosine + 50 L-leucine + 46 L-lysine + 29 L-phenylalanine + 33 L-valine in the cytoplasm. r_YPR006C_subunit_degradation, no gene assigned.
- 423 H2O + 423 ATP + YPR011C_subunit -> 423 H+ + 423 phosphate + 14 L-glutamate + 3 L-methionine + 22 L-alanine + 15 L-glutamine + 423 ADP + 7 L-aspartate + 30 L-glycine + 19 L-arginine + 17 L-asparagine + 30 L-serine + 5 L-cysteine + 2 L-histidine + 15 L-isoleucine + 11 L-proline + 18 L-threonine + 6 L-tryptophan + 15 L-tyrosine + 35 L-leucine + 15 L-lysine + 15 L-phenylalanine + 33 L-valine in the cytoplasm. r_YPR011C_subunit_degradation, no gene assigned.
- 149 H2O + 149 ATP + YPR020W_subunit -> 149 H+ + 149 phosphate + 5 L-glutamate + 2 L-methionine + 6 L-alanine + 7 L-glutamine + 149 ADP + 10 L-glycine + 3 L-arginine + 6 L-asparagine + 11 L-serine + L-cysteine + 2 L-histidine + 8 L-isoleucine + 3 L-proline + 3 L-threonine + 10 L-tyrosine + 16 L-leucine + 13 L-lysine + 3 L-phenylalanine + 7 L-valine in the cytoplasm. r_YPR020W_subunit_degradation, no gene assigned.
- 1172 H2O + 1172 ATP + YPR021C_subunit -> 1172 H+ + 1172 phosphate + 45 L-glutamate + 13 L-methionine + 42 L-alanine + 38 L-glutamine + 1172 ADP + 67 L-aspartate + 44 L-glycine + 41 L-arginine + 76 L-asparagine + 68 L-serine + 8 L-cysteine + 18 L-histidine + 64 L-isoleucine + 23 L-proline + 38 L-threonine + 3 L-tryptophan + 42 L-tyrosine + 98 L-leucine + 74 L-lysine + 67 L-phenylalanine + 34 L-valine in the cytoplasm. r_YPR021C_subunit_degradation, no gene assigned.
- 27 H2O + 27 ATP + YPR026W_sp -> 27 H+ + 27 phosphate + L-glutamate + L-methionine + 2 L-alanine + 27 ADP + 2 L-arginine + 4 L-asparagine + 4 L-serine + L-isoleucine + L-tryptophan + L-tyrosine + 2 L-leucine + L-lysine + L-phenylalanine in the cytoplasm. r_YPR026W_SP_degradation, no gene assigned.
- 609 H2O + 609 ATP + YPR047W_subunit -> 609 H+ + 609 phosphate + 34 L-glutamate + 14 L-methionine + 13 L-alanine + 12 L-glutamine + 609 ADP + 32 L-aspartate + 19 L-glycine + 28 L-arginine + 27 L-asparagine + 32 L-serine + 6 L-cysteine + 14 L-histidine + 35 L-isoleucine + 20 L-proline + 28 L-threonine + 10 L-tryptophan + 15 L-tyrosine + 43 L-leucine + 40 L-lysine + 19 L-phenylalanine + 29 L-valine in the cytoplasm. r_YPR047W_subunit_degradation, no gene assigned.
- 399 H2O + 399 ATP + YPR058W_subunit -> 399 H+ + 399 phosphate + 14 L-glutamate + 10 L-methionine + 27 L-alanine + 12 L-glutamine + 399 ADP + 9 L-aspartate + 31 L-glycine + 16 L-arginine + 13 L-asparagine + 16 L-serine + 5 L-cysteine + 7 L-histidine + 14 L-isoleucine + 16 L-proline + 23 L-threonine + 2 L-tryptophan + 7 L-tyrosine + 35 L-leucine + 17 L-lysine + 16 L-phenylalanine + 18 L-valine in the cytoplasm. r_YPR058W_subunit_degradation, no gene assigned.
- 332 H2O + 332 ATP + YPR060C_subunit -> 332 H+ + 332 phosphate + 27 L-glutamate + 4 L-methionine + 11 L-alanine + 5 L-glutamine + 332 ADP + 14 L-aspartate + 8 L-glycine + 15 L-arginine + 13 L-asparagine + 17 L-serine + 2 L-cysteine + 4 L-histidine + 27 L-isoleucine + 16 L-proline + 11 L-threonine + L-tryptophan + 10 L-tyrosine + 20 L-leucine + 23 L-lysine + 14 L-phenylalanine + 15 L-valine in the cytoplasm. r_YPR060C_subunit_degradation, no gene assigned.
- 205 H2O + 205 ATP + YPR062W_subunit -> 205 H+ + 205 phosphate + 13 L-glutamate + 8 L-methionine + 6 L-alanine + 5 L-glutamine + 205 ADP + 10 L-aspartate + 21 L-glycine + 7 L-arginine + 6 L-asparagine + 6 L-serine + 6 L-cysteine + 3 L-histidine + 10 L-isoleucine + 4 L-proline + 9 L-threonine + 2 L-tryptophan + 6 L-tyrosine + 9 L-leucine + 13 L-lysine + 4 L-phenylalanine + 11 L-valine in the cytoplasm. r_YPR062W_subunit_degradation, no gene assigned.
- 380 H2O + 380 ATP + YPR069C_subunit -> 380 H+ + 380 phosphate + 26 L-glutamate + 8 L-methionine + 19 L-alanine + 10 L-glutamine + 380 ADP + 17 L-aspartate + 14 L-glycine + 7 L-arginine + 9 L-asparagine + 17 L-serine + 4 L-cysteine + 10 L-histidine + 20 L-isoleucine + 14 L-proline + 20 L-threonine + 5 L-tryptophan + 12 L-tyrosine + 23 L-leucine + 24 L-lysine + 12 L-phenylalanine + 23 L-valine in the cytoplasm. r_YPR069C_subunit_degradation, no gene assigned.
- 286 H2O + 286 ATP + YPR113W_subunit -> 286 H+ + 286 phosphate + 6 L-glutamate + 9 L-methionine + 19 L-alanine + 7 L-glutamine + 286 ADP + 8 L-aspartate + 11 L-glycine + 7 L-arginine + 11 L-asparagine + 19 L-serine + 5 L-cysteine + 6 L-histidine + 8 L-isoleucine + 5 L-proline + 18 L-threonine + 4 L-tryptophan + 13 L-tyrosine + 25 L-leucine + 12 L-lysine + 13 L-phenylalanine + 15 L-valine in the cytoplasm. r_YPR113W_subunit_degradation, no gene assigned.
- 24 H2O + 24 ATP + YPR121W_sp -> 24 H+ + 24 phosphate + L-methionine + L-alanine + 24 ADP + 2 L-glycine + L-arginine + 2 L-cysteine + 2 L-isoleucine + L-proline + 2 L-threonine + 4 L-leucine + 2 L-phenylalanine + L-valine in the cytoplasm. r_YPR121W_SP_degradation, no gene assigned.
- 27 H2O + 27 ATP + YPR138C_sp -> 27 H+ + 27 phosphate + L-glutamate + 2 L-methionine + 2 L-alanine + 27 ADP + 2 L-aspartate + 2 L-glycine + L-arginine + 2 L-serine + L-histidine + 3 L-threonine + L-tryptophan + L-tyrosine + L-leucine + L-phenylalanine + L-valine in the cytoplasm. r_YPR138C_SP_degradation, no gene assigned.
- 27 H2O + 27 ATP + YPR139C_sp -> 27 H+ + 27 phosphate + L-glutamate + L-methionine + L-alanine + 27 ADP + L-aspartate + 2 L-glycine + L-arginine + 3 L-asparagine + L-isoleucine + 2 L-proline + 3 L-threonine + L-tryptophan + L-tyrosine + L-leucine + L-lysine + L-phenylalanine in the cytoplasm. r_YPR139C_SP_degradation, no gene assigned.
- 495 H2O + 495 ATP + YPR140W_subunit -> 495 H+ + 495 phosphate + 27 L-glutamate + 10 L-methionine + 17 L-alanine + 7 L-glutamine + 495 ADP + 23 L-aspartate + 19 L-glycine + 28 L-arginine + 17 L-asparagine + 31 L-serine + 2 L-cysteine + 6 L-histidine + 18 L-isoleucine + 27 L-proline + 18 L-threonine + 10 L-tryptophan + 12 L-tyrosine + 40 L-leucine + 26 L-lysine + 23 L-phenylalanine + 21 L-valine in the cytoplasm. r_YPR140W_subunit_degradation, no gene assigned.